Pathway: Exopolysaccharide biosynthesis - Helicobacter pylori oki828
KEGG pathway hpyh00543
Organism: Helicobacter pylori oki828 (Prokaryotes > Bacteria > Campylobacterota > Helicobacter)
Projected from a reference pathway through KEGG orthologs, so not all of it need apply to this organism.
Class: Metabolism > Glycan biosynthesis and metabolism

Genes:
* HPOKI828_00050: methicillin resistance protein [K02851; EC 2.7.8.33, 2.7.8.35]
* HPOKI828_06100: serine acetyltransferase [K00640; EC 2.3.1.30]
